Glycolysis/ Gluconeogenesis in Acinetobacter baumannii strain 470.1866
Subsystem of iCN718 strain model 470.1866, a genome-scale metabolic model of Acinetobacter baumannii strain 470.1866. It holds 17 reactions and 30 genes.

reaction | equation | compartment | EC | gene rule | PMID
GALM1: Aldose 1-epimerase (glucose) | D-Glucose (glc__bD_c) <-> D-Glucose (glc__D_c) | cytosol | - | ABAYE2829 | -
PGMT: Phosphoglucomutase | D-Glucose 1-phosphate <-> D-Glucose 6-phosphate | cytosol | 5.4.2.2, 5.4.2.5, 5.4.2.8 | ABAYE2928 or ABAYE3800 | -
G6PI: Glucose 6 phosphate isomerase | D-Glucose 6-phosphate <-> Beta D glucose 6 phosphate C6H11O9P | cytosol | 5.1.3.15, 5.3.1.9 | ABAYE3801 | -
G6PI3: Glucose 6 phosphate isomerase | Beta D glucose 6 phosphate C6H11O9P <-> D-Fructose 6-phosphate | cytosol | 5.3.1.9 | ABAYE3801 | -
PGI: Glucose-6-phosphate isomerase | D-Glucose 6-phosphate <-> D-Fructose 6-phosphate | cytosol | 5.3.1.9 | ABAYE3801 | -
FBP: Fructose-bisphosphatase | D-Fructose 1,6-bisphosphate + H2O -> D-Fructose 6-phosphate + Phosphate | cytosol | 3.1.3.11 | ABAYE0899 | -
FBA: Fructose-bisphosphate aldolase | D-Fructose 1,6-bisphosphate <-> Dihydroxyacetone phosphate + Glyceraldehyde 3-phosphate | cytosol | 4.1.2.13 | ABAYE2088 | -
TPI: Triose-phosphate isomerase | Dihydroxyacetone phosphate <-> Glyceraldehyde 3-phosphate | cytosol | 5.3.1.1 | ABAYE3443 | -
GAPD: Glyceraldehyde-3-phosphate dehydrogenase | Glyceraldehyde 3-phosphate + Nicotinamide adenine dinucleotide + Phosphate <-> 3-Phospho-D-glyceroyl phosphate + H+ + Nicotinamide adenine dinucleotide - reduced | cytosol | 1.2.1.12, 1.2.1.59 | ABAYE0958 | -
PGK: Phosphoglycerate kinase | 3-Phospho-D-glycerate + ATP C10H12N5O13P3 <-> 3-Phospho-D-glyceroyl phosphate + ADP C10H12N5O10P2 | cytosol | 2.7.2.3 | ABAYE2090 | -
PGM: Phosphoglycerate mutase | D-Glycerate 2-phosphate <-> 3-Phospho-D-glycerate | cytosol | 5.4.2.1, 5.4.2.11, 5.4.2.12 | ABAYE3537 | -
ENO: Enolase | D-Glycerate 2-phosphate <-> H2O + Phosphoenolpyruvate | cytosol | 4.2.1.11 | ABAYE1669 | -
ALCD2x: Alcohol dehydrogenase (ethanol) | Ethanol + Nicotinamide adenine dinucleotide <-> Acetaldehyde + H+ + Nicotinamide adenine dinucleotide - reduced | cytosol | 1.1.1.1, 1.1.1.71 | ABAYE0763 or ABAYE1463 or ABAYE1522 or ABAYE1861 or p2ABAYE0004 or p3ABAYE0020 or p3ABAYE0024 | -
ALDD2x: Aldehyde dehydrogenase (acetaldehyde, NAD) | Acetaldehyde + H2O + Nicotinamide adenine dinucleotide -> Acetate + 2 H+ + Nicotinamide adenine dinucleotide - reduced | cytosol | 1.2.1.3, 1.2.1.5 | ABAYE1028 or ABAYE1460 or ABAYE2333 or ABAYE2837 | -
ACS: Acetyl-CoA synthetase | Acetate + ATP C10H12N5O13P3 + Coenzyme A <-> Acetyl-CoA + AMP C10H12N5O7P + Diphosphate | cytosol | 6.2.1.1 | ABAYE0179 or ABAYE1413 or ABAYE3766 | -
PDHbr: Pyruvate dehydrogenase (dihydrolipoamide) reversible | S-Acetyldihydrolipoamide + Coenzyme A <-> Acetyl-CoA + Dihydrolipoamide C8H17NOS2 | cytosol | 2.3.1.12, 2.3.1.168 | ABAYE0158 or ABAYE1946 | -
PDHcr: Pyruvate dehydrogenase (dihydrolipoamide dehydrogenase) reversible | Dihydrolipoamide C8H17NOS2 + Nicotinamide adenine dinucleotide -> H+ + Lipoamide C8H15NOS2 + Nicotinamide adenine dinucleotide - reduced | cytosol | 1.8.1, 1.8.1.4 | ABAYE0505 or ABAYE0782 or ABAYE1945 | -

Genes: ABAYE2829, ABAYE3801, ABAYE2928, ABAYE3800, ABAYE0899, ABAYE2088, ABAYE3443, ABAYE0958, ABAYE2090, ABAYE3537, ABAYE1669, ABAYE0179, ABAYE1413, ABAYE3766, ABAYE1028, ABAYE1460, ABAYE2333, ABAYE2837, ABAYE0763, ABAYE1463, ABAYE1522, ABAYE1861, p2ABAYE0004, p3ABAYE0020, p3ABAYE0024, ABAYE0158, ABAYE1946, ABAYE0505, ABAYE0782, ABAYE1945